Cardiolipin Biosynthesis CL(i-16:0/17:0/20:0/a-25:0) (SMP0317959, PW323627)

Organism: Mus musculus
Category: Metabolite Pathway / Metabolic
Propagated by homology from PW239622

Description:
Cardiolipin (CL) is an important component of the inner mitochondrial membrane where it constitutes about 20% of the total lipid composition. It is essential for the optimal function of numerous enzymes that are involved in mitochondrial energy metabolism (Wikipedia). Cardiolipin biosynthesis occurs mainly in the mitochondria, but there also exists an alternative synthesis route for CDP-diacylglycerol that takes place in the endoplasmic reticulum. This second route may supplement this pathway. All membrane-localized enzymes are coloured dark green in the image. First, dihydroxyacetone phosphate (or glycerone phosphate) from glycolysis is used by the cytosolic enzyme glycerol-3-phosphate dehydrogenase [NAD(+)] to synthesize sn-glycerol 3-phosphate. Second, the mitochondrial outer membrane enzyme glycerol-3-phosphate acyltransferase esterifies an acyl-group to the sn-1 position of sn-glycerol 3-phosphate to form 1-acyl-sn-glycerol 3-phosphate (lysophosphatidic acid or LPA). Third, the enzyme 1-acyl-sn-glycerol-3-phosphate acyltransferase converts LPA into phosphatidic acid (PA or 1,2-diacyl-sn-glycerol 3-phosphate) by esterifying an acyl-group to the sn-2 position of the glycerol backbone. PA is then transferred to the inner mitochondrial membrane to continue cardiolipin synthesis. Fourth, magnesium-dependent phosphatidate cytidylyltransferase catalyzes the conversion of PA into CDP-diacylglycerol. Fifth, CDP-diacylglycerol--glycerol-3-phosphate 3-phosphatidyltransferase synthesizes phosphatidylglycerophosphate (PGP). Sixth, phosphatidylglycerophosphatase and protein-tyrosine phosphatase dephosphorylates PGP to form phosphatidylglycerol (PG). Last, cardiolipin synthase catalyzes the synthesis of cardiolipin by transferring a phosphatidyl group from a second CDP-diacylglycerol to PG. It requires a divalent metal cation cofactor.

Reactions among these elements:
1. Dihydroxyacetone phosphate + NADH => Glycerol 3-phosphate + NAD; enzyme: Glycerol-3-phosphate dehydrogenase [NAD(+)], cytoplasmic (Gpd1)

Proteins:
Glycerol-3-phosphate dehydrogenase [NAD(+)], cytoplasmic (Gpd1, P13707); Glycerol-3-phosphate dehydrogenase [NAD(+)], cytoplasmic (Gpd1, Q5DTS5); 1-Acyl-sn-glycerol-3-phosphate acyltransferase epsilon (Agpat5, Q9D1E8); 1-acyl-sn-glycerol-3-phosphate acyltransferase epsilon (Agpat5, Q8CGN6); Phosphatidate cytidylyltransferase 2 (Cds2, Q99L43); Phosphatidate cytidylyltransferase 2 (Cds2, Q6NSU1); CDP-diacylglycerol--glycerol-3-phosphate 3-phosphatidyltransferase, mitochondrial (Pgs1, Q8BHF7); CDP-diacylglycerol--glycerol-3-phosphate 3-phosphatidyltransferase, mitochondrial (Pgs1, Q8R4R7); Phosphatidylglycerophosphatase and protein-tyrosine phosphatase 1 (Ptpmt1, Q66GT5); Phosphatidylglycerophosphatase and protein-tyrosine phosphatase 1 (Ptpmt1, Q9D622); Glycerol-3-phosphate acyltransferase; Cardiolipin synthase

Genes in the diagram:
Gpam, Crls1

Metabolites:
Coenzyme A; Cytidine monophosphate; Cytidine triphosphate; Dihydroxyacetone phosphate; Glycerol 3-phosphate; Heptadecanoyl-CoA; Hydrogen Ion; Isohexadecanoyl-CoA; NAD; NADH; PG(16:0/16:0); Phosphate; Pyrophosphate; Water

References:
PMID 3027100, PMID 3755721, PMID 3015943, PMID 1721057, PMID 16682971, PMID 16141072